A KEGG organism pathway
Organism: Dolichospermum sp. DET69 (Prokaryotes > Bacteria > Cyanobacteriota > Dolichospermum)
Derived from the reference map by orthology, which does not show that the pathway is active here.
Only part of this genome's gene assignments is listed here.

[Genes]
metH (EZY12_26490): 5-methyltetrahydrofolate--homocysteine methyltransferase [K00548; EC 2.1.1.13]

The pathway described above: Folate transport and metabolism - Dolichospermum sp. DET69
KEGG pathway dot04981
Class: Organismal Systems > Digestive system
